Model Exported from COBRA Toolbox (emilpaulitz/PCM): Galactose metabolism
Organism: Arabidopsis thaliana
23 reactions and 8 genes.

reaction | equation | compartment | EC | gene rule | PMID
R00801_EXP_1: sucrose glucohydrolase | H2O, water + Sucrose + 0.0141372 prot_Q9FXA8 => Glucose + D-Fructose | chloroplast | 3.2.1.10, 3.2.1.20, 3.2.1.26, 3.2.1.48 | A/N-InvA [At1g56560] | -
R00801_EXP_2: sucrose glucohydrolase | H2O, water + Sucrose + 0.0144348 prot_Q84JL5 => Glucose + D-Fructose | chloroplast | 3.2.1.10, 3.2.1.20, 3.2.1.26, 3.2.1.48 | INVH [At3g05820] | -
R00801_EXP_3: sucrose glucohydrolase | H2O, water + Sucrose + 0.0237472 prot_A0A1I9LTS6 => Glucose + D-Fructose | chloroplast | 3.2.1.10, 3.2.1.20, 3.2.1.26, 3.2.1.48 | HGL1 [At3g23640] | -
R00801_EXP_4: sucrose glucohydrolase | H2O, water + Sucrose + 0.0138969 prot_Q9FK88 => Glucose + D-Fructose | chloroplast | 3.2.1.10, 3.2.1.20, 3.2.1.26, 3.2.1.48 | INV-E [At5g22510] | -
R03239_EXP_1: ITP:D-tagatose 6-phosphate 1-phosphotransferase | ITP + D-Tagatose 6-phosphate + 0.0456077 prot_Q8VYN6 => IDP + D-Tagatose 1,6-bisphosphate | chloroplast | 2.7.1.11 | PFK5 [At2g22480] | -
R03239_EXP_2: ITP:D-tagatose 6-phosphate 1-phosphotransferase | ITP + D-Tagatose 6-phosphate + 0.0454925 prot_Q9FKG3 => IDP + D-Tagatose 1,6-bisphosphate | chloroplast | 2.7.1.11 | PFK4 [At5g61580] | -
R03418: 1-alpha-D-galactosyl-myo-inositol:raffinose galactosyltransferase | Raffinose + alpha-D-Galactosyl-(1->3)-1D-myo-inositol + 0.306794 prot_standard => myo-Inositol + Stachyose | chloroplast | 2.4.1.67 | - | -
R00502: UTP:alpha-D-galactose-1-phosphate uridylyltransferase | Uridine triphosphate + alpha-D-Galactose 1-phosphate + 0.306794 prot_standard => Diphosphate, Pyrophosphate + UDP-alpha-D-galactose + H+, proton | chloroplast | 2.7.7.10, 2.7.7.64 | - | -
R00502_REV: UTP:alpha-D-galactose-1-phosphate uridylyltransferase (reversible) | Diphosphate, Pyrophosphate + UDP-alpha-D-galactose + H+, proton + 0.306794 prot_standard => Uridine triphosphate + alpha-D-Galactose 1-phosphate | chloroplast | 2.7.7.10, 2.7.7.64 | - | -
R03238_EXP_1: UTP:D-tagatose 6-phosphate 1-phosphotransferase | Uridine triphosphate + H+, proton + D-Tagatose 6-phosphate + 0.0456077 prot_Q8VYN6 => Uridine diphosphate + D-Tagatose 1,6-bisphosphate | chloroplast | 2.7.1.11 | PFK5 [At2g22480] | -
R03238_EXP_2: UTP:D-tagatose 6-phosphate 1-phosphotransferase | Uridine triphosphate + H+, proton + D-Tagatose 6-phosphate + 0.0454925 prot_Q9FKG3 => Uridine diphosphate + D-Tagatose 1,6-bisphosphate | chloroplast | 2.7.1.11 | PFK4 [At5g61580] | -
R00955: UDP-glucose:alpha-D-galactose-1-phosphate uridylyltransferase | UDP-Glucose + alpha-D-Galactose 1-phosphate + 0.306794 prot_standard => UDP-alpha-D-galactose + 2 H+, proton + Glucose 1-phosphate | chloroplast | 2.7.7.12 | - | -
R00955_REV: UDP-glucose:alpha-D-galactose-1-phosphate uridylyltransferase (reversible) | UDP-alpha-D-galactose + 2 H+, proton + Glucose 1-phosphate + 0.306794 prot_standard => UDP-Glucose + alpha-D-Galactose 1-phosphate | chloroplast | 2.7.7.12 | - | -
R01092_REV: ATP:alpha-D-galactose 1-phosphotransferase (reversible) | Adenosine 5-diphosphate + alpha-D-Galactose 1-phosphate + 0.306794 prot_standard => Adenosine 5-triphosphate + H+, proton + alpha-D-Galactose | chloroplast | 2.7.1.6 | - | -
R01092: ATP:alpha-D-galactose 1-phosphotransferase | Adenosine 5-triphosphate + H+, proton + alpha-D-Galactose + 0.306794 prot_standard => Adenosine 5-diphosphate + alpha-D-Galactose 1-phosphate | chloroplast | 2.7.1.6 | - | -
R01786_REV: ATP:alpha-D-glucose 6-phosphotransferase (reversible) | Adenosine 5-diphosphate + alpha-D-Glucose 6-phosphate + 0.0100313 prot_Q9FZG4 => Adenosine 5-triphosphate + H+, proton + alpha-D-Glucose | chloroplast | 2.7.1.1, 2.7.1.2 | HXK3 [At1g47840] | -
R01786: ATP:alpha-D-glucose 6-phosphotransferase | Adenosine 5-triphosphate + H+, proton + alpha-D-Glucose + 0.0100313 prot_Q9FZG4 => Adenosine 5-diphosphate + alpha-D-Glucose 6-phosphate | chloroplast | 2.7.1.1, 2.7.1.2 | HXK3 [At1g47840] | -
R00959_REV: alpha-D-Glucose 1-phosphate 1,6-phosphomutase (reversible) | alpha-D-Glucose 6-phosphate + 0.0474518 prot_Q9SCY0 => 2 H+, proton + Glucose 1-phosphate | chloroplast | 5.4.2.2 | PGM [At5g51820] | -
R00959: alpha-D-Glucose 1-phosphate 1,6-phosphomutase | 2 H+, proton + Glucose 1-phosphate + 0.139895 prot_Q9SCY0 => alpha-D-Glucose 6-phosphate | chloroplast | 5.4.2.2 | PGM [At5g51820] | -
R03236_EXP_1: ATP:D-tagatose-6-phosphate 1-phosphotransferase | Adenosine 5-triphosphate + H+, proton + D-Tagatose 6-phosphate + 0.0456077 prot_Q8VYN6 => Adenosine 5-diphosphate + D-Tagatose 1,6-bisphosphate | chloroplast | 2.7.1.11 | PFK5 [At2g22480] | -
R03236_EXP_2: ATP:D-tagatose-6-phosphate 1-phosphotransferase | Adenosine 5-triphosphate + H+, proton + D-Tagatose 6-phosphate + 0.0454925 prot_Q9FKG3 => Adenosine 5-diphosphate + D-Tagatose 1,6-bisphosphate | chloroplast | 2.7.1.11 | PFK4 [At5g61580] | -
R03237_EXP_1: CTP:D-tagatose 6-phosphate 1-phosphotransferase | H+, proton + D-Tagatose 6-phosphate + Cytidine triphosphate + 0.0456077 prot_Q8VYN6 => CDP + D-Tagatose 1,6-bisphosphate | chloroplast | 2.7.1.11 | PFK5 [At2g22480] | -
R03237_EXP_2: CTP:D-tagatose 6-phosphate 1-phosphotransferase | H+, proton + D-Tagatose 6-phosphate + Cytidine triphosphate + 0.0454925 prot_Q9FKG3 => CDP + D-Tagatose 1,6-bisphosphate | chloroplast | 2.7.1.11 | PFK4 [At5g61580] | -

Genes: A/N-InvA, INVH, HGL1, INV-E, PGM, HXK3, PFK5, PFK4